One subsystem of GCA_013304445.1 (dienerlab/2026_strain_course), a genome-scale metabolic model of an organism or community that the file does not name: 11 reactions and 5 genes.

reaction | equation | compartment | EC | gene rule | PMID
(2R,3S)-3-methylmalate:NAD+ oxidoreductase | NAD + D-erythro-3-Methylmalate => CO2 + NADH + 2-Oxobutyrate | cytosol | 1.1.1.85 | JAAITA010000001_1_377 | -
L-Leucine:2-oxoglutarate aminotransferase | 2-Oxoglutarate + L-Leucine <=> L-Glutamate + 4MOP | cytosol | 2.6.1.42 | JAAITA010000004_1_126 | -
L-Valine:2-oxoglutarate aminotransferase | 2-Oxoglutarate + L-Valine <=> L-Glutamate + 3-Methyl-2-oxobutanoate | cytosol | 2.6.1.42 | JAAITA010000004_1_126 | -
L-Isoleucine:2-oxoglutarate aminotransferase | 2-Oxoglutarate + L-Isoleucine <=> L-Glutamate + 3MOP | cytosol | 2.6.1.42 | JAAITA010000004_1_126 | -
acetyl-CoA:3-methyl-2-oxobutanoate C-acetyltransferase (thioester-hydrolysing, carboxymethyl-forming) | H2O + Acetyl-CoA + 3-Methyl-2-oxobutanoate => H+ + CoA + 2-Isopropylmalate | cytosol | 2.3.3.13 | JAAITA010000016_1_37 | -
2-Isopropylmalate hydro-lyase | 2-Isopropylmalate <=> H2O + 2-Isopropylmaleate | cytosol | 4.2.1.33 | JAAITA010000016_1_30 and JAAITA010000016_1_31 | -
3-Isopropylmalate hydro-lyase | 3-Isopropylmalate <=> H2O + 2-Isopropylmaleate | cytosol | 4.2.1.33 | JAAITA010000016_1_30 and JAAITA010000016_1_31 | -
3-isopropylmalate dehydratase | 2-Isopropylmalate <=> 3-Isopropylmalate | cytosol | 4.2.1.33 | JAAITA010000016_1_30 and JAAITA010000016_1_31 | -
3-Isopropylmalate:NAD+ oxidoreductase | NAD + 3-Isopropylmalate <=> H+ + NADH + 2-isopropyl-3-oxosuccinate | cytosol | 1.1.1.85 | JAAITA010000001_1_377 | -
2-Oxo-4-methyl-3-carboxypentanoate decarboxylation | H+ + 2-isopropyl-3-oxosuccinate => CO2 + 4MOP | cytosol | 1.1.1.85 | - | -
3-isopropylmalate dehydrogenase | NAD + 3-Isopropylmalate => CO2 + NADH + 4MOP | cytosol | 1.1.1.85 | JAAITA010000001_1_377 | -

Subsystem: L-leucine biosynthesis